Xenobiotics metabolism in Clostridium butyricum 5521
Subsystem of AGORA2 Clostridium butyricum 5521, a genome-scale metabolic model of Clostridium butyricum 5521, version 2.01. It holds 44 reactions and 33 genes.

- Aldophosphamide + H+ + NADH <-> Alcophosphamide + NAD+ in the cytosol. alcophosphamide:NAD+ oxidoreductase, encoded by WP_003413319.1 or FF104_RS06745 or WP_003411579.1 or CBY_RS11465 or CBY_RS11550.
- N(alpha)-Benzyloxycarbonyl-L-leucine + H2O + H+ <-> Hydroxymethylbenzene|Phenylcarbinol|Phenylmethanol|Benzenemethanol|alpha-Hydroxytoluene|Benzyl alcohol + CO2 + L-leucine in the cytosol. N(alpha)-Benzyloxycarbonyl-L-leucine urethanehydrolase, encoded by CBY_RS03765.
- H2O + NAD+ + o-Formylbenzoic acid <-> 2 H+ + NADH + Phthalate in the cytosol. 2-carboxybenzaldehyde dehydrogenase, encoded by WP_003406245.1 or CBY_RS00210.
- 2-Hydroxy-6-oxo-6-(2-carboxyphenyl)-hexa-2,4-dienoate + H2O <-> H+ + 2-Oxopent-4-enoate + Phthalate in the cytosol. 2-Hydroxy-6-oxo-6-(2-carboxyphenyl)-hexa-2,4-dienoate hydrolase, encoded by CBY_RS02200.
- 2-Hydroxy-6-oxo-(2-aminophenyl)-hexa-2,4-dienoate + H2O <-> anthranilate + H+ + 2-Oxopent-4-enoate in the cytosol. 2-Hydroxy-6-oxo-(2-aminophenyl)-hexa-2,4-dienoate benzoylhydrolase, encoded by CBY_RS02200.
- 2-Hydroxy-6-oxo-octa-2,4-dienoate + H2O <-> H+ + 2-Oxopent-4-enoate + Propionate in the cytosol. 2-Hydroxy-6-oxo-octa-2,4-dienoate acylhydrolase, encoded by CBY_RS02200.
- H+ + 2,3,5-Trichloro-cis,cis-muconate <-> Hydrochloric Acid + 2,5-Dichloro-carboxymethylenebut-2-en-4-olide in the cytosol. 2-chloro-2,5-dihydro-5-oxofuran-2-acetate lyase, encoded by WP_003414269.1.
- 3-Chloro-cis,cis-muconate + H+ <-> Hydrochloric Acid + 4-Carboxymethylenebut-2-en-4-olide in the cytosol. 3-Chloro-cis,cis-muconate cycloisomerisation, encoded by WP_003414269.1.
- Hydrochloric Acid + trans-2-Chlorodienelactone <-> 2,5-Dichloro-cis,cis-muconate + H+ in the cytosol. 2,5-Dichloro-cis,cis-muconate synthase, encoded by WP_003414269.1.
- Dichloromethane + H2O <-> 2 Hydrochloric Acid + formaldehyde in the cytosol. Dichloromethane chloride-lyase (chloride-hydrolysing), encoded by CBY_RS03760 or WP_003407561.1 or CBY_RS13535 or WP_003410098.1.
- formaldehyde + Mycothiol + NAD+ <-> H+ + NADH + S-Formylmycothiol in the cytosol. formaldehyde:NAD+ oxidoreductase (mycothiol-formylating), encoded by CBY_RS00210 or WP_003406245.1.
- Cyclohexylamine + H2O + O2 -> Cyclohexanone + Hydrogen peroxide + Ammonium in the cytosol. Cyclohexylamine:oxygen oxidoreductase (deaminating), encoded by CBY_RS14430 or WP_003410598.1.
- Cyanohydrin <-> hydrogen cyanide + Ketone in the cytosol. Cyanohydrin benzaldehyde-lyase, encoded by WP_003406370.1.
- cis-3-Chloro-2-propene-1-ol + NAD+ <-> cis-3-Chloroallyl aldehyde + H+ + NADH in the cytosol. cis-3-Chloro-2-propene-1-ol:NAD+ oxidoreductase, encoded by FF104_RS06745 or WP_003413319.1 or CBY_RS11550 or CBY_RS11465 or WP_003411579.1.
- Cyclopropylmelamine + H2O + H+ <-> N-Cyclopropylammeline + Ammonium in the cytosol. Cyromazine hydrolase, encoded by CBY_RS19530.
- N-Cyclopropylammeline + H2O + H+ <-> N-Cyclopropylammelide + Ammonium in the cytosol. N-Cyclopropylammeline Hydrolase, encoded by CBY_RS19530.
- N-Cyclopropylammelide + H2O + H+ <-> Cyanuric acid + Cyclopropylamine in the cytosol. N-Cyclopropylammelide Hydrolase, encoded by CBY_RS19530.
- Citalopram aldehyde + H2O + O2 -> Citalopram propionic acid + Hydrogen peroxide + H+ in the cytosol. citalopram aldehyde:oxygen oxidoreductase, encoded by WP_003415133.1.
- 5,6-Dihydro-5-fluorouracil + H2O <-> alpha-Fluoro-beta-ureidopropionic acid + H+ in the cytosol. 5,6-dihydro-5-fluorouracil amidohydrolase, encoded by CBY_RS16220 or CBY_RS03380.
- 5-Deoxy-5-fluorocytidine + H2O + H+ <-> 5-Deoxy-5-fluorouridine + Ammonium in the cytosol. 5-deoxy-5-fluorocytidine aminohydrolase, encoded by CBY_RS07560.
- 2-Fluoro-cis,cis-muconate + H+ <-> 5-Fluoromuconolactone in the cytosol. 5-fluoromuconolactone lyase (decyclizing), encoded by WP_003414269.1.
- 5-Fluorouridine + ATP <-> 5-Fluorouridine monophosphate + ADP in the cytosol. ATP:5-fluorouridine 5-phosphotransferase, encoded by CBY_RS13085.
- 5-Fluorouracil + H+ + 5-Phospho-alpha-D-ribose 1-diphosphate <-> 5-Fluorouridine monophosphate + Diphosphate in the cytosol. 5-fluorouridine monophosphate:diphosphate phospho-alpha-D-ribosyl-transferase, encoded by CBY_RS11950 or WP_002579502.1.
- ATP + Guanidinoethyl methyl phosphate <-> ADP + H+ + N-Phosphoguanidinoethyl methyl phosphate in the cytosol. ATP:guanidinoethyyl-methyl-phosphate phosphotransferase, encoded by CBY_RS12635.
- H2O + 2-(2-Hydroxyphenyl)benzenesulfinate <-> 2-Hydroxybiphenyl + H+ + Sulfite in the cytosol. 2-hydroxybiphenyl-2-sulfinate sulfohydrolase, encoded by WP_003410973.1.
- Chloral Hydrate + H+ + NADH -> Trichloroethanol + H2O + NAD+ in the cytosol. Trichloroethanol:NAD+ Oxidoreductase (EC 1.1.1.1), encoded by WP_003411579.1 or CBY_RS11465 or CBY_RS11550 or WP_003413319.1 or FF104_RS06745. KEGG R07105.
- 2-Hydroxy-4-hydroxymethyl-benzaldehyde + H2O + NAD+ <-> 4-Hydroxymethylsalicylate + 2 H+ + NADH in the cytosol. 4-Hydroxymethylsalicylaldehyde: NAD+ Oxidoreductase, encoded by WP_003406245.1 or CBY_RS00210.
- 1-Hydroxy-2-naphthaldehyde + H2O + NAD+ <-> 1-Hydroxy-2-naphthoate + 2 H+ + NADH in the cytosol. 1-Hydroxy-2-naphthaldehyde: NAD+ Oxidoreductase, encoded by WP_003406245.1 or CBY_RS00210.
- 4-Hydroxy-5-phenyltetrahydro-1,3-oxazin-2-one + NAD+ <-> 5-Phenyl-1,3-oxazinane-2,4-dione + H+ + NADH in the cytosol. 4-hydroxy-5-phenyltetrahydro-1,3-oxazin-2-one:NAD+ oxidoreductase, encoded by FF104_RS06745 or WP_003413319.1 or CBY_RS11550 or WP_003411579.1 or CBY_RS11465.
- 4-Isopropenyl-2-ketocyclohexane-1-carboxyl-CoA + H2O <-> 3-Isopropenylpimelyl-CoA + H+ in the cytosol. 4-Isopropenyl-2-oxy-cyclohexanecarboxyl-CoA Hydrolase, encoded by CBY_RS02200.
- H2O + 2-Hydroxy-3-methylbenzaldehyde + NAD+ <-> 3-Methylsalicylate + 2 H+ + NADH in the cytosol. 3-Methylsalicylaldehyde: NAD+ Oxidoreductase, encoded by WP_003406245.1 or CBY_RS00210.
- 1-Naphthaldehyde + H2O + NAD+ <-> alpha-Naphthoic acid + 2 H+ + NADH in the cytosol. 1-Naphthaldehyde: NAD+ Oxidoreductase, encoded by WP_003406245.1 or CBY_RS00210.
- 2-Naphthaldehyde + H2O + NAD+ <-> beta-Naphthoic acid + 2 H+ + NADH in the cytosol. 2-Naphthaldehyde: NAD+ Oxidoreductase, encoded by CBY_RS00210 or WP_003406245.1.
- 6-Ketoxycyclohex-1-ene-1-carboxyl-CoA + 2 H2O <-> 3-Hydroxypimelyl-CoA + H+ in the cytosol. 6-oxocyclohex-1-ene-1-carbonyl-CoA hydrolase (decyclizing), encoded by CBY_RS02200.
- 6-Oxo-2-hydroxy-7-(4-chlorophenyl)-3,8,8-trichloroocta-2E,4E,7E- trienoate + H2O <-> 2-(4-Chlorophenyl)-3,3-dichloropropenoate + H+ + 2-Hydroxy-3-chloropenta-2,4-dienoate in the cytosol. 6-Oxo-2-hydroxy-7-(4-chlorophenyl)-3,8,8-trichloroocta-2E,4E,7E-trienoate hydrolase, encoded by CBY_RS02200.
- H2O + Penicillin <-> H+ + Penicilloic acid in the cytosol. Penicillin hydrolase, encoded by CBY_RS03380 or CBY_RS16220.
- H2O + Penicillin G -> Benzylpenicilloic acid + H+ in the cytosol. Penicillin G Hydrolase, encoded by CBY_RS16220 or CBY_RS03380.
- H2O + Paraoxon <-> 4-nitrophenolate + Diethylphosphoric acid + H+ in the cytosol. Paraoxon Hydrolase, encoded by CBY_RS07420 or WP_003408059.1.
- H2O + Parathion <-> 4-nitrophenolate + Diethylthiophosphoric acid + H+ in the cytosol. Parathion Hydrolase, encoded by CBY_RS07420 or WP_003408059.1.
- 2-Phenyl-1,3-propanediol monocarbamate + NAD+ <-> 3-Carbamoyl-2-phenylpropionaldehyde + H+ + NADH in the cytosol. 2-phenyl-1,3-propanediol monocarbamate:NAD+ oxidoreductase, encoded by CBY_RS11465 or WP_003411579.1 or CBY_RS11550 or WP_003413319.1 or FF104_RS06745.
- Styrene oxide <-> phenylacetaldehyde in the cytosol. Styrene-oxide isomerase, encoded by FF104_RS13190.
- NAD+ + trans-3-Chloro-2-propene-1-ol <-> H+ + NADH + trans-3-Chloroallyl aldehyde in the cytosol. trans-3-Chloro-2-propene-1-ol:NAD+ oxidoreductase, encoded by WP_003413319.1 or FF104_RS06745 or WP_003411579.1 or CBY_RS11465 or CBY_RS11550.
- 6-Thioinosine 5-monophosphate + H2O + NAD+ <-> 6-Thioxanthine 5-monophosphate + H+ + NADH in the cytosol. 6-thioinosine 5-monophosphate:NAD+ oxidoreductase, encoded by WP_003410860.1.
- ATP + Viomycin <-> ADP + H+ + O-Phosphoviomycin in the cytosol. ATP:viomycin O-phosphotransferase, encoded by CBY_RS09290 or WP_003409459.1.